NP_bin_1_pep (JianfengLiu1/Biohydrogen_GEMs_iMeta): Amino acids and related molecules
Organism: an organism or community that the file does not name
3 reactions and 3 genes.
The model file names no subsystems; reactions are grouped by the subsystem or pathway that their identifiers have in BiGG, VMH, KEGG or MetaCyc, so a group may be only a fragment of its pathway.

reaction | equation | compartment | EC | gene rule | PMID
Imidazole glycerol 3 phosphate synthase | L-Glutamine + 5-[(5-phospho-1-deoxyribulos-1-ylamino)methylideneamino]-1-(5-phosphoribosyl)imidazole-4-carboxamide -> 5-Amino-1-(5-Phospho-D-ribosyl)imidazole-4-carboxamide + D-erythro-1-(Imidazol-4-yl)glycerol 3-phosphate + L-Glutamate + H+ | cytosol | 2.4.2.-, 4.1.3.- | NP_bin_1_GM001159 | -
Imidazolonepropionase | 4-Imidazolone-5-propanoate + H2O -> N-Formimidoyl-L-glutamate | cytosol | 3.5.2.7 | NP_bin_1_GM000431 | -
Phosphoribosyl AMP cyclohydrolase | H2O + 1-(5-Phosphoribosyl)-AMP -> 1-(5-Phosphoribosyl)-5-[(5-phosphoribosylamino)methylideneamino]imidazole-4-carboxamide | cytosol | 3.5.4.19 | NP_bin_1_GM001160 | -

Genes: NP_bin_1_GM001159, NP_bin_1_GM000431, NP_bin_1_GM001160